AGORA2 Escherichia coli O26 H11 str CFSAN001629: Drug metabolism
Organism: Escherichia coli O26 H11 str CFSAN001629
185 reactions and 4 genes.

1. 1-hydroxy S-ibuprofen beta-glucuronidase (1HIBUP_S_GLCAASE)
   1-hydroxy S-ibuprofen-glucuronide + H2O → 1-hydroxy S-ibuprofen + D-glucuronate + H+  (cytosol)
   Genes: 1232150.3.3822_56.peg

2. 1-OH-midazolam-glucuronide beta-glucuronidase (1HMDGLUC_GLCAASE)
   1-OH-midazolam-glucuronide + H2O → 1-OH-midazolam + D-glucuronate  (cytosol)
   Genes: 1232150.3.3822_56.peg

3. 2-hydroxy-atorvastatin-acyl-glucuronide beta-glucuronidase (2HATVACIDGLUC_GLCAASE)
   2-hydroxy-atorvastatin-acyl-glucuronide + H2O → 2-hydroxy-atorvastatin-acid / ortho-hydroxy-atorvastatin acid + D-glucuronate + H+  (cytosol)
   Genes: 1232150.3.3822_56.peg

4. 2-hydroxy-atorvastatin-lactone-glucuronide beta-glucuronidase (2HATVLACGLUC_GLCAASE)
   2-hydroxy-atorvastatin-lactone-glucuronide + H2O → 2-hydroxy-atorvastatin-lactone / ortho-hydroxy-atorvastatin lactone + D-glucuronate  (cytosol)
   Genes: 1232150.3.3822_56.peg

5. 2-hydroxy-S-ibuprofen beta-glucuronidase (2HIBUP_S_GLCAASE)
   2-hydroxy S-ibuprofen-glucuronide + H2O → 2-hydroxy-S-ibuprofen + D-glucuronate + H+  (cytosol)
   Genes: 1232150.3.3822_56.peg

6. 2-Hydroxy Carbamazepine Glucuronide beta-glucuronidase (2OH_CBZ_GLC_GLCAASE)
   2-Hydroxy Carbamazepine Glucuronide + H2O → 2-Hydroxycarbamazepine + D-glucuronate  (cytosol)
   Genes: 1232150.3.3822_56.peg

7. 2-Hydroxymetronidazole Glucuronide beta-glucuronidase (2OH_MTZ_GLC_GLCAASE)
   2-Hydroxymetronidazole Glucuronide + H2O → 2-Hydroxymetronidazole + D-glucuronate  (cytosol)
   Genes: 1232150.3.3822_56.peg

8. 3-hydroxy S-ibuprofen beta-glucuronidase (3HIBUP_S_GLCAASE)
   3-hydroxy S-ibuprofen-glucuronide + H2O → 3-hydroxy S-ibuprofen + D-glucuronate + H+  (cytosol)
   Genes: 1232150.3.3822_56.peg

9. 3-Hydroxy Carbamazepine Glucuronide beta-glucuronidase (3OH_CBZ_GLC_GLCAASE)
   3-Hydroxy Carbamazepine Glucuronide + H2O → 3-Hydroxycarbamazepine + D-glucuronate  (cytosol)
   Genes: 1232150.3.3822_56.peg

10. 3-Hydroxydesloratadine Glucuronide beta-glucuronidase (3OH_DLOR_GLC_GLCAASE)
   3-Hydroxydesloratadine Glucuronide + H2O → 3-Hydroxydesloratadine + D-glucuronate  (cytosol)
   Genes: 1232150.3.3822_56.peg

11. 3-Hydroxy N-Desethylamiodarone Glucuronide (3-Hydroxy_MDEA_Glc) (M15) beta-glucuronidase (3OH_MDEA_GLC_GLCAASE)
   3-Hydroxy N-Desethylamiodarone Glucuronide (3-Hydroxy_MDEA_Glc) (M15) + H2O → 3-Hydroxy N-Desethylamiodarone (3-Hydroxy_MDEA) (M8) + D-glucuronate  (cytosol)
   Genes: 1232150.3.3822_56.peg

12. 3-Hydroxymorphinan O-Glucuronide beta-glucuronidase (3OH_MXN_GLC_GLCAASE)
   3-Hydroxymorphinan O-Glucuronide + H2O → 3-Hydroxymorphinan + D-glucuronate  (cytosol)
   Genes: 1232150.3.3822_56.peg

13. 4-Dehydroxytempol 1-O-Glucuronide beta-glucuronidase (4DH_TPNO_1GLC_GLCAASE)
   4-Dehydroxytempol 1-O-Glucuronide + H2O → 4-Dehydroxytempol + D-glucuronate + H+  (cytosol)
   Genes: 1232150.3.3822_56.peg

14. 4-OH-midazolam-glucuronide beta-glucuronidase (4HMDGLUC_GLCAASE)
   4-OH-midazolam-glucuronide + H2O → 4-OH-midazolam + D-glucuronate  (cytosol)
   Genes: 1232150.3.3822_56.peg

15. 4-Hydroxydiclofenac Glucuronide beta-glucuronidase (4OH_DCF_GLC_GLCAASE)
   4-Hydroxydiclofenac Glucuronide + H2O → 4-Hydroxydiclofenac + D-glucuronate + H+  (cytosol)
   Genes: 1232150.3.3822_56.peg

16. 4-Hydroxybenzyl Ketoprofen Glucuronide beta-glucuronidase (4OH_KP_GLC_GLCAASE)
   4-Hydroxybenzyl Ketoprofen Glucuronide + H2O → 4-Hydroxybenzyl Ketoprofen + D-glucuronate + H+  (cytosol)
   Genes: 1232150.3.3822_56.peg

17. 4-Hydroxy Levamisole Glucuronide beta-glucuronidase (4OH_LEVOLE_GLC_GLCAASE)
   4-Hydroxy Levamisole Glucuronide + H2O → 4-Hydroxy Levamisole (M1) + D-glucuronate  (cytosol)
   Genes: 1232150.3.3822_56.peg

18. 4-Hydroxymethamphetamine Glucuronide beta-glucuronidase (4OH_METH_GLC_GLCAASE)
   4-Hydroxymethamphetamine Glucuronide + H2O → 4-Hydroxymethamphetamine + D-glucuronate + H+  (cytosol)
   Genes: 1232150.3.3822_56.peg

19. 4-Hydroxypropranolol Glucuronide beta-glucuronidase (4OH_PROPL_GLC_GLCAASE)
   4-Hydroxypropranolol Glucuronide + H2O → 4-Hydroxypropanolol + D-glucuronate  (cytosol)
   Genes: 1232150.3.3822_56.peg

20. 4-Hydroxy Triazolam Glucuronide beta-glucuronidase (4OH_TRZ_GLC_GLCAASE)
   4-Hydroxy Triazolam Glucuronide + H2O → 4-Hydroxytriazolam + D-glucuronate  (cytosol)
   Genes: 1232150.3.3822_56.peg

21. 4-Hydroxyvoriconazole Glucuronide beta-glucuronidase (4OH_VCZ_GLC_GLCAASE)
   4-Hydroxyvoriconazole Glucuronide + H2O → 4-Hydroxyvoriconazole + D-glucuronate + H+  (cytosol)
   Genes: 1232150.3.3822_56.peg

22. Dihydrouracil Dehydrogenase (NADP) (5,6-dihydro-fluorouracil) (56DFURADH)
   5,6-Dihydro-5-fluorouracil + NADP+ ⇌ 5-Fluorouracil + H+ + NADPH  (cytosol)
   Genes: 1232150.3.2106_36.peg

23. 5-hydroxy-fluvastatin-glucuronide beta-glucuronidase (5OHFVSGLU_GLCAASE)
   5-hydroxy-fluvastatin-glucuronide + H2O → 5-hydroxy-fluvastatin + D-glucuronate  (cytosol)
   Genes: 1232150.3.3822_56.peg

24. 5-Hydroxy-Sulfapyridine-O-Glucuronide beta-glucuronidase (5OH_SULFP_GLC_GLCAASE)
   5-Hydroxy-Sulfapyridine-O-Glucuronide + H2O → 5-Hydroxy-Sulfapyridine + D-glucuronate + H+  (cytosol)
   Genes: 1232150.3.3822_56.peg

25. 6-beta-OH-gliclazide-glucuronide beta-glucuronidase (6BHGLZGLC_GLCAASE)
   6-beta-OH-gliclazide-glucuronide + H2O → 6-beta-OH-gliclazide + D-glucuronate  (cytosol)
   Genes: 1232150.3.3822_56.peg

26. 6-hydroxy-fluvastatin-glucuronide beta-glucuronidase (6OHFVSGLU_GLCAASE)
   6-hydroxy-fluvastatin-glucuronide + H2O → 6-hydroxy-fluvastatin + D-glucuronate  (cytosol)
   Genes: 1232150.3.3822_56.peg

27. 7-beta-OH-gliclazide beta-glucuronidase (7BHGLZ_GLCAASE)
   7-beta-OH-gliclazide-glucuronide + H2O → 7-beta-OH-gliclazide + D-glucuronate  (cytosol)
   Genes: 1232150.3.3822_56.peg

28. 7-hydroxy-Efavirenz Glucuronide beta-glucuronidase (7OH_EFV_GLC_GLCAASE)
   7-hydroxy-Efavirenz Glucuronide + H2O → 7-hydroxy-Efavirenz + D-glucuronate + H+  (cytosol)
   Genes: 1232150.3.3822_56.peg

29. 8 14-Dihydroxyefavirenz Glucuronide beta-glucuronidase (814DIOH_EFV_GLC_GLCAASE)
   8,14-Dihydroxyefavirenz Glucuronide + H2O → 8,14-Dihydroxyefavirenz + D-glucuronate + H+  (cytosol)
   Genes: 1232150.3.3822_56.peg

30. 8-hydroxy-Efavirenz Glucuronide beta-glucuronidase (8OH_EFV_GLC_GLCAASE)
   8-hydroxy-Efavirenz Glucuronide + H2O → 8-hydroxy-Efavirenz + D-glucuronate + H+  (cytosol)
   Genes: 1232150.3.3822_56.peg

31. 5-aminosalicylic acid acetylation (AC5ASAc)
   5-Aminosalicylic Acid (Mesalamine) + Acetyl-CoA → N-Acetyl-5-Aminosalicylic Acid + CoA  (cytosol)
   Genes: 1232150.3.4165_48.peg

32. Acetaminophen glucuronide beta-glucuronidase (ACMPGLU_GLCAASE)
   Acetaminophen glucuronide + H2O → acetaminophen/ paracetamol + D-glucuronate  (cytosol)
   Genes: 1232150.3.3822_56.peg

33. Acetaminophen Glucuronide beta-glucuronidase (ACMP_GLC_GLCAASE)
   Acetaminophen Glucuronide + H2O → acetaminophen/ paracetamol + D-glucuronate  (cytosol)
   Genes: 1232150.3.3822_56.peg

34. Acetyl 4-Aminobenzoylglycine Glucuronide beta-glucuronidase (AC_AMN_B_GLY_GLC_GLCAASE)
   Acetyl 4-Aminobenzoylglycine Glucuronide + H2O → Acetyl 4-Aminobenzoylglycine + D-glucuronate  (cytosol)
   Genes: 1232150.3.3822_56.peg

35. Glycerone Phosphate Phosphohydrolase (Fostamatinib), periplasmatic (ALKP_R788epp)
   O2 [periplasm] + R788 (Fostamatinib) [periplasm] → CO2 [periplasm] + H+ [cytosol] + phosphate [cytosol] + R406 [periplasm]

36. 4-Hydroxyalprazolam Glucuronide beta-glucuronidase (ALPZ_4OH_GLC_GLCAASE)
   4-Hydroxyalprazolam Glucuronide + H2O → 4-Hydroxyalprazolam + D-glucuronate  (cytosol)
   Genes: 1232150.3.3822_56.peg

37. Alpha-Hydroxyalprazolam Glucuronide beta-glucuronidase (ALPZ_AOH_GLC_GLCAASE)
   Alpha-Hydroxyalprazolam Glucuronide + H2O → Alpha-Hydroxyalprazolam + D-glucuronate  (cytosol)
   Genes: 1232150.3.3822_56.peg

38. Desmethylalfentanil Glucuronide (AM14 Glucuronide) beta-glucuronidase (AM14_GLC_GLCAASE)
   Desmethylalfentanil Glucuronide (AM14 Glucuronide) + H2O → Desmethylalfentanil (AM14) + D-glucuronate + H+  (cytosol)
   Genes: 1232150.3.3822_56.peg

39. AM1c-glucuronide (cyclosporine) beta-glucuronidase (AM1CGLC_GLCAASE)
   AM1c-glucuronide (cyclosporine) + H2O → AM1c (cyclosporine) + D-glucuronate  (cytosol)
   Genes: 1232150.3.3822_56.peg

40. N-(4-Hydroxyphenyl)Propanamide Glucuronide (AM5 Glucuronide) beta-glucuronidase (AM5_GLC_GLCAASE)
   N-(4-Hydroxyphenyl)Propanamide Glucuronide (AM5 Glucuronide) + H2O → N-(4-Hydroxyphenyl)Propanamide (AM5) + D-glucuronate + H+  (cytosol)
   Genes: 1232150.3.3822_56.peg

41. Desmethylnoralfentanil Glucuronide (AM6 Glucuronide) beta-glucuronidase (AM6_GLC_GLCAASE)
   Desmethylnoralfentanil Glucuronide (AM6 Glucuronide) + H2O → Desmethylnoralfentanil (AM6) + D-glucuronate + H+  (cytosol)
   Genes: 1232150.3.3822_56.peg

42. Carboxylamiodarone Glucuronide (M19) beta-glucuronidase (AMIO_C_GLC_GLCAASE)
   Carboxylamiodarone Glucuronide (M19) + H2O → Carboxylamiodarone (M12) + D-glucuronate + H+  (cytosol)
   Genes: 1232150.3.3822_56.peg

43. Amiodarone Glucuronide (M16) beta-glucuronidase (AMIO_GLC_GLCAASE)
   Amiodarone Glucuronide (M16) + H2O → Amiodarone + D-glucuronate + H+  (cytosol)
   Genes: 1232150.3.3822_56.peg

44. Amantadine M6 Glucuronide beta-glucuronidase (AMNTD_M6_GLC_GLCAASE)
   Amantadine M6 Glucuronide + H2O → Oxidation Product Of M3 M6 + D-glucuronate  (cytosol)
   Genes: 1232150.3.3822_56.peg

45. 4-Aminobenzoylglycine Glucuronide beta-glucuronidase (AMN_B_GLY_GLC_GLCAASE)
   4-Aminobenzoylglycine Glucuronide + H2O → 4-Aminobenzoylglycine + D-glucuronate  (cytosol)
   Genes: 1232150.3.3822_56.peg

46. atorvastatin-acyl-glucuronide / G2 beta-glucuronidase (ATVACYLGLUC_GLCAASE)
   atorvastatin-acyl-glucuronide / G2 → atorvastatin-lactone + D-glucuronate  (cytosol)
   Genes: 1232150.3.3822_56.peg

47. atorvastatin-ether-glucuronide -G1 beta-glucuronidase (ATVETHGLUC_GLCAASE)
   atorvastatin-ether-glucuronide -G1 + 2 H2O → atorvastatin-acid + 2 D-glucuronate  (cytosol)
   Genes: 1232150.3.3822_56.peg

48. atorvastatin-lactone-ether-glucuronide / G3 beta-glucuronidase (ATVLACGLUC_GLCAASE)
   atorvastatin-lactone-ether-glucuronide / G3 + H2O → atorvastatin-lactone + D-glucuronate  (cytosol)
   Genes: 1232150.3.3822_56.peg

49. Bis-(P-Hydroxy-Phenyl)-Pyridyl-2-Methane Glucuronide beta-glucuronidase (BHPM_GLC_GLCAASE)
   Bis-(P-Hydroxy-Phenyl)-Pyridyl-2-Methane Glucuronide + H2O → (Bis-(P-Hydroxyphenyl)-Pyridyl-2-Methane + D-glucuronate + H+  (cytosol)
   Genes: 1232150.3.3822_56.peg

50. BILR M10 beta-glucuronidase (BILR_M10_GLCAASE)
   BILR M10 + H2O → BILR 355 + D-glucuronate + H+  (cytosol)
   Genes: 1232150.3.3822_56.peg

51. BILR M12 beta-glucuronidase (BILR_M12_GLCAASE)
   BILR M12 + H2O → BILR M7 + D-glucuronate + H+  (cytosol)
   Genes: 1232150.3.3822_56.peg

52. BILR M15 beta-glucuronidase (BILR_M15_GLCAASE)
   BILR M15 + H2O → BILR M14 + D-glucuronate + H+  (cytosol)
   Genes: 1232150.3.3822_56.peg

53. BILR M16 beta-glucuronidase (BILR_M16_GLCAASE)
   BILR M16 + H2O → BILR 355 + D-glucuronate + H+  (cytosol)
   Genes: 1232150.3.3822_56.peg

54. Bosentan Glucuronide beta-glucuronidase (BSN_GLC_GLCAASE)
   Bosentan Glucuronide + H2O → Bosentan + D-glucuronate + H+  (cytosol)
   Genes: 1232150.3.3822_56.peg

55. Benzoic Acid Glucuronide beta-glucuronidase (BZ_GLC_GLCAASE)
   Benzoic Acid Glucuronide + H2O → benzoate + D-glucuronate + H+  (cytosol)
   Genes: 1232150.3.3822_56.peg

56. Chloramphenicol Microbiota nitroreduction, periplasmatic (CAP_NRepp)
   Chloramphenicol [periplasm] + H+ [cytosol] + NADPH [cytosol] ⇌ H2O [cytosol] + NADP+ [cytosol] + Nitrosochloramphenicol [periplasm]

57. S-carboxy ibuprofen beta-glucuronidase (CARIBUP_S_GLCAASE)
   S-carboxy ibuprofen glucuronide + H2O → S-carboxy ibuprofen + D-glucuronate + H+  (cytosol)
   Genes: 1232150.3.3822_56.peg

58. Carbamazepine Glucuronide beta-glucuronidase (CBZ_GLC_GLCAASE)
   Carbamazepine Glucuronide + H2O → Carbamazepine + D-glucuronate  (cytosol)
   Genes: 1232150.3.3822_56.peg

59. Cytochrome Cbb3 oxidase (Ubiquinol), periplasmatic (CCOuqpp)
   4 H+ [cytosol] + 0.5 O2 [cytosol] + Ubiquinol-8 [cytosol] → H2O [cytosol] + 4 H+ [periplasm] + Ubiquinone-8 [cytosol]

60. CD6168 Glucuronide beta-glucuronidase (CD6168_GLC_GLCAASE)
   CD6168 Glucuronide + H2O → CD6168 + D-glucuronate + 2 H+  (cytosol)
   Genes: 1232150.3.3822_56.peg

61. Chloramphenicol 3-Glucuronide beta-glucuronidase (CHLPHNCL_GLC_GLCAASE)
   Chloramphenicol 3-Glucuronide + H2O → Chloramphenicol + D-glucuronate  (cytosol)
   Genes: 1232150.3.3822_56.peg

62. Carboxycelecoxib Glucuronide beta-glucuronidase (CLCXB_C_GLC_GLCAASE)
   Carboxycelecoxib Glucuronide + H2O → Carboxycelecoxib + D-glucuronate + H+  (cytosol)
   Genes: 1232150.3.3822_56.peg

63. Celecoxib Glucuronide beta-glucuronidase (CLCXB_GLC_GLCAASE)
   Celecoxib Glucuronide + H2O → Celecoxib + D-glucuronate  (cytosol)
   Genes: 1232150.3.3822_56.peg

64. Clopidogrel Acyl-Beta-D-Glucuronide beta-glucuronidase (CLOBI_GLC_GLCAASE)
   Clopidogrel Acyl-Beta-D-Glucuronide + H2O → Clopidogrel Carboxylic Acid + D-glucuronate  (cytosol)
   Genes: 1232150.3.3822_56.peg

65. cerivastatin-M1-glucuronide beta-glucuronidase (CVM1GLUC_GLCAASE)
   cerivastatin-M1-glucuronide + H2O → cerivastatin-M1 + D-glucuronate  (cytosol)
   Genes: 1232150.3.3822_56.peg

66. cerivastatin-M23-glucuronide beta-glucuronidase (CVM23GLUC_GLCAASE)
   cerivastatin-M23-glucuronide + H2O → cerivastatin-M23 + D-glucuronate  (cytosol)
   Genes: 1232150.3.3822_56.peg

67. Clonazepam Microbiota nitroreduction, periplasmatic (CZP_NRepp)
   Clonazepam [periplasm] + 3 H+ [cytosol] + 3 NADPH [cytosol] ⇌ 7-Aminoclonazepam [periplasm] + 2 H2O [cytosol] + 3 NADP+ [cytosol]

68. Deaminated Amiodarone Glucuronide (M14) beta-glucuronidase (DAA_GLC_GLCAASE)
   Deaminated Amiodarone Glucuronide (M14) + H2O → Deaminated Amiodarone (M5) + D-glucuronate  (cytosol)
   Genes: 1232150.3.3822_56.peg

69. Diclofenac Acyl Glucuronide beta-glucuronidase (DCF_GLC_GLCAASE)
   Diclofenac Acyl Glucuronide + H2O → Diclofenac + D-glucuronate + H+  (cytosol)
   Genes: 1232150.3.3822_56.peg

70. Di-N-Desethylamiodarone Glucuronide Conjugate (DDEA_Glc) beta-glucuronidase (DDEA_GLC_GLCAASE)
   Di-N-Desethylamiodarone Glucuronide Conjugate (DDEA_Glc) + H2O → Di-N-Desethylamiodarone (DDEA) + D-glucuronate  (cytosol)
   Genes: 1232150.3.3822_56.peg

71. Desmethylastemozole Glucuronide beta-glucuronidase (DES_ASTZL_GLC_GLCAASE)
   Desmethylastemozole Glucuronide + H2O → Desmethylastemizole + D-glucuronate  (cytosol)
   Genes: 1232150.3.3822_56.peg

72. Digoxin 16-Glucuronide beta-glucuronidase (DIGOXIN_GLC_GLCAASE)
   Digoxin 16-Glucuronide + H2O → Digoxin + D-glucuronate + H+  (cytosol)
   Genes: 1232150.3.3822_56.peg

73. Deleobuvir Glucuronide beta-glucuronidase (DLB_GLC_GLCAASE)
   Deleobuvir Glucuronide + H2O → Deleobuvir + D-glucuronate + 2 H+  (cytosol)
   Genes: 1232150.3.3822_56.peg

74. Donepezil Metabolite M11 beta-glucuronidase (DNPZ_M11_GLCAASE)
   Donepezil Metabolite M11 + H2O → 6-O-Desmethyldonepezil + D-glucuronate  (cytosol)
   Genes: 1232150.3.3822_56.peg

75. Donepezil Metabolite M12 beta-glucuronidase (DNPZ_M12_GLCAASE)
   Donepezil Metabolite M12 + H2O → 5-O-Desmethyl Donepezil + D-glucuronate  (cytosol)
   Genes: 1232150.3.3822_56.peg

76. Donepezil Metabolite M13 beta-glucuronidase (DNPZ_M13_GLCAASE)
   Donepezil Metabolite M13 + H2O → Donepezil Metabolite M9 + D-glucuronate  (cytosol)
   Genes: 1232150.3.3822_56.peg

77. Donepezil Metabolite M14 beta-glucuronidase (DNPZ_M14_GLCAASE)
   Donepezil Metabolite M14 + H2O → Donepezil Metabolite M9 + D-glucuronate  (cytosol)
   Genes: 1232150.3.3822_56.peg

78. Etravarine Dihydroxylated Glucuronide beta-glucuronidase (DOH_ETR_GLC_GLCAASE)
   Etravarine Dihydroxylated Glucuronide + H2O → Etravarine Dihydroxylated (M4, M5, M6) + D-glucuronate + H+  (cytosol)
   Genes: 1232150.3.3822_56.peg

79. Dihydroxyvoriconazole Glucuronide beta-glucuronidase (DOH_VCZ_GLC_GLCAASE)
   Dihydroxyvoriconazole Glucuronide + H2O → Dihydroxyvoriconazole + D-glucuronate + H+  (cytosol)
   Genes: 1232150.3.3822_56.peg

80. Dextrorphan O-Glucuronide beta-glucuronidase (DXO_GLC_GLCAASE)
   Dextrorphan O-Glucuronide + H2O → Dextrorphan + D-glucuronate + H+  (cytosol)
   Genes: 1232150.3.3822_56.peg

81. Efavirenz Glucuronide beta-glucuronidase (EFV_GLC_GLCAASE)
   Efavirenz Glucuronide + H2O → Efavirenz + D-glucuronate + H+  (cytosol)
   Genes: 1232150.3.3822_56.peg

82. Eltrombopag Glucuronide (M2) beta-glucuronidase (ELTR_GLC_GLCAASE)
   Eltrombopag Glucuronide (M2) + H2O → Eltrombopag + D-glucuronate + H+  (cytosol)
   Genes: 1232150.3.3822_56.peg

83. Eltrombopag M4 (Glucuronide Conjugate) beta-glucuronidase (ELTR_M4_GLCAASE)
   Eltrombopag M4 (Glucuronide Conjugate) + H2O → D-glucuronate + H+ + Sb_Y (Intermediate Of M4)  (cytosol)
   Genes: 1232150.3.3822_56.peg

84. Estradiol-17-glucuronide beta-glucuronidase (ESTRADIOLGLC_GLCAASE)
   17beta-estradiol 3-glucosiduronic acid + H2O → Estradiol c + D-glucuronate + H+  (cytosol)
   Genes: 1232150.3.3822_56.peg

85. Estriol-16-glucuronide beta-glucuronidase (ESTRIOLGLC_GLCAASE)
   16-Glucuronide-estriol + H2O → Estriol c + D-glucuronate + H+  (cytosol)
   Genes: 1232150.3.3822_56.peg

86. Estrone-3-glucuronide beta-glucuronidase (ESTRONEGLC_GLCAASE)
   estrone 3-glucosiduronic acid + H2O → Estrone cytosol + D-glucuronate + H+  (cytosol)
   Genes: 1232150.3.3822_56.peg

87. Ezetimibe Glucuronide beta-glucuronidase (EZTMB_GLC_GLCAASE)
   Ezetimibe Glucuronide + H2O → Ezetimibe + D-glucuronate  (cytosol)
   Genes: 1232150.3.3822_56.peg

88. Cytosine Deaminase (5-Fluorocytosine) (FCSND)
   5-Fluorocytosine + H2O + H+ → 5-Fluorouracil + Ammonium  (cytosol)
   Genes: 1232150.3.4557.peg

89. Cytosine Deaminase (5-Fluorocytosine), periplasmatic (FCSNDepp)
   5-Fluorocytosine + H2O + H+ → 5-Fluorouracil + Ammonium  (periplasm)

90. fluvstatin-glucuronide beta-glucuronidase (FVSGLUC_GLCAASE)
   fluvstatin-glucuronide + H2O → fluvastatin + D-glucuronate  (cytosol)
   Genes: 1232150.3.3822_56.peg

91. des-isopropyl-dihydro-fluvastatin-tetranor-glucuronide beta-glucuronidase (FVSTETGLU_GLCAASE)
   des-isopropyl-dihydro-fluvastatin-tetranor-glucuronide + H2O → des-isopropyl-dihydro-fluvastatin-tetranor + D-glucuronate  (cytosol)
   Genes: 1232150.3.3822_56.peg

92. Galantamine Glucuronide beta-glucuronidase (GLTMN_GLC_GLCAASE)
   Galantamine Glucuronide + H2O → D-glucuronate + Galantamine  (cytosol)
   Genes: 1232150.3.3822_56.peg

93. Gemfibrozil 1-O-Beta-Glucuronide beta-glucuronidase (GMFL_GLC_GLCAASE)
   Gemfibrozil 1-O-Beta-Glucuronide + H2O → D-glucuronate + Gemfibrozil + H+  (cytosol)
   Genes: 1232150.3.3822_56.peg

94. M3 Glucuronide beta-glucuronidase (GMFL_MIII_GLC_GLCAASE)
   M3 Glucuronide + H2O → D-glucuronate + Gemfibrozil M3 (Benzoic Acid Metabolite) + H+  (cytosol)
   Genes: 1232150.3.3822_56.peg

95. M2 Glucuronide beta-glucuronidase (GMFL_MII_GLC_GLCAASE)
   M2 Glucuronide + H2O → D-glucuronate + Gemfibrozil M2 (Benzyl Alcohol Metabolite) + H+  (cytosol)
   Genes: 1232150.3.3822_56.peg

96. M1 Glucuronide beta-glucuronidase (GMFL_MI_GLC_GLCAASE)
   M1 Glucuronide + H2O → D-glucuronate + Gemfibrozil M1 (4-Ring Hydroxylated Metabolite) + H+  (cytosol)
   Genes: 1232150.3.3822_56.peg

97. glucuronide-thiomethyl-acetaminophen conjugate beta-glucuronidase (GTACMP_GLCAASE)
   glucuronide-thiomethyl-acetaminophen conjugate + H2O → D-glucuronate + thiomethyl-conjugate-acetaminophen  (cytosol)
   Genes: 1232150.3.3822_56.peg

98. H+/K+ Gastric/Non-Gastric P-ATPase And ABC ATPase, periplasmatic (HKtpp), EC 3.6.3.10, 3.6.3.12
   ATP [cytosol] + H2O [cytosol] + potassium [periplasm] → ADP [cytosol] + H+ [periplasm] + potassium [cytosol] + phosphate [cytosol]

99. Hesperetin 3 7-Diglucuronide beta-glucuronidase (HST_37_DIGLC_GLCAASE)
   H2O + Hesperetin 3,7-Diglucuronide → D-glucuronate + Hesperetin 7-O-Glucuronide (Aglycone Of Hesperidin)  (cytosol)
   Genes: 1232150.3.3822_56.peg

100. Hesperetin 7-O-Glucuronide (Aglycone Of Hesperidin) beta-glucuronidase (HST_7_GLC_GLCAASE)
   H2O + Hesperetin 7-O-Glucuronide (Aglycone Of Hesperidin) → D-glucuronate + Hesperetin  (cytosol)
   Genes: 1232150.3.3822_56.peg

101. Hesperetin 3 7-Diglucuronide beta-glucuronidase (HST_37_DIGLC_GLCAASE2)
   H2O + Hesperetin 3,7-Diglucuronide → D-glucuronate + Hesperetin 3-O-Glucuronide (Aglycone Of Hesperidin)  (cytosol)
   Genes: 1232150.3.3822_56.peg

102. Hesperetin 3-O-Glucuronide (Aglycone Of Hesperidin) beta-glucuronidase (HST_3_GLC_GLCAASE)
   H2O + Hesperetin 3-O-Glucuronide (Aglycone Of Hesperidin) → D-glucuronate + Hesperetin  (cytosol)
   Genes: 1232150.3.3822_56.peg

103. Hesperetin 3-O-Glucuronide 7-Sulfate beta-glucuronidase (HST_3GLC_7S_GLCAASE)
   H2O + Hesperetin 3-O-Glucuronide 7-Sulfate → D-glucuronate + H+ + Hesperetin 7-O-Sulfate  (cytosol)
   Genes: 1232150.3.3822_56.peg

104. Hesperetin 7-O-Glucuronide 3-Sulfate beta-glucuronidase (HST_7GLC_3S_GLCAASE)
   H2O + Hesperetin 7-O-Glucuronide 3-Sulfate → D-glucuronate + H+ + Hesperetin 3-O-Sulfate  (cytosol)
   Genes: 1232150.3.3822_56.peg

105. ibuprofen acyl glucuronide beta-glucuronidase (IBUPGLUC_GLCAASE)
   H2O + ibuprofen acyl glucuronide → D-glucuronate + H+ + ibuprofen-S  (cytosol)
   Genes: 1232150.3.3822_56.peg

106. Indomethacin Glucuronide beta-glucuronidase (IMN_GLC_GLCAASE)
   H2O + Indomethacin Glucuronide → D-glucuronate + H+ + Indomethacin  (cytosol)
   Genes: 1232150.3.3822_56.peg

107. Indanyl Glucuronide M1 beta-glucuronidase (INV_M1_GLCAASE)
   H2O + Indanyl Glucuronide M1 → D-glucuronate + H+ + Indinavir  (cytosol)
   Genes: 1232150.3.3822_56.peg

108. 5-aminosalicylic acid acetylation (ISNZDAc)
   Acetyl-CoA + Isoniazid ⇌ N-Acetylisoniazid + CoA  (cytosol)
   Genes: 1232150.3.4165_48.peg

109. Isosorbide 5-Mononitrate 2-Beta-D-Glucuronide beta-glucuronidase (ISOSORBIDE_5MN_GLC_GLCAASE)
   H2O + Isosorbide 5-Mononitrate 2-Beta-D-Glucuronide → D-glucuronate + Isosorbide 5-Mononitrate  (cytosol)
   Genes: 1232150.3.3822_56.peg

110. Ketoprofen Glucuronide beta-glucuronidase (KPROFEN_GLC_GLCAASE)
   H2O + Ketoprofen Glucuronide → D-glucuronate + H+ + Ketoprofen (2-(3-Benzoylphenyl)Propionic Acid)  (cytosol)
   Genes: 1232150.3.3822_56.peg

111. Losartan-N1-glucuronide beta-glucuronidase (LSTN1GLUC_GLCAASE)
   H2O + Losartan-N1-glucuronide → D-glucuronate + H+ + Losartan  (cytosol)
   Genes: 1232150.3.3822_56.peg

112. Losartan-M4 (glucuronide derivative) beta-glucuronidase (LSTNM4_GLCAASE)
   H2O + Losartan-M4 (glucuronide derivative) → D-glucuronate + H+ + Losartan-E3174/ losartan-M6  (cytosol)
   Genes: 1232150.3.3822_56.peg

113. Losartan-N2-glucuronide / Losartan-M7 beta-glucuronidase (LSTNM7_GLCAASE)
   H2O + Losartan-N2-glucuronide / Losartan-M7 → D-glucuronate + H+ + Losartan  (cytosol)
   Genes: 1232150.3.3822_56.peg

114. Midazolam-glucuronide beta-glucuronidase (MDZGLC_GLCAASE)
   H2O + Midazolam-Glucuronide → D-glucuronate + H+ + Midazolam  (cytosol)
   Genes: 1232150.3.3822_56.peg

115. Midazolam Glucuronide beta-glucuronidase (MDZ_GLC_GLCAASE)
   H2O + Midazolam Glucuronide → D-glucuronate + Midazolam  (cytosol)
   Genes: 1232150.3.3822_56.peg

116. Misonidazole Glucuronide beta-glucuronidase (MISO_GLC_GLCAASE)
   H2O + Misonidazole Glucuronide → D-glucuronate + Misonidazole  (cytosol)
   Genes: 1232150.3.3822_56.peg

117. Morphine 3-Glucuronide beta-glucuronidase (MRPHN_3GLC_GLCAASE)
   H2O + Morphine 3-Glucuronide → D-glucuronate + H+ + Morphine  (cytosol)
   Genes: 1232150.3.3822_56.peg

118. Morphine 6-Glucuronide beta-glucuronidase (MRPHN_6GLC_GLCAASE)
   H2O + Morphine 6-Glucuronide → D-glucuronate + H+ + Morphine  (cytosol)
   Genes: 1232150.3.3822_56.peg

119. Metronidazole Beta-D-Glucuronide beta-glucuronidase (MTZ_GLC_GLCAASE)
   H2O + Metronidazole Beta-D-Glucuronide → D-glucuronate + Metronidazole  (cytosol)
   Genes: 1232150.3.3822_56.peg

120. Nisoldipine (M5) Glucuronide beta-glucuronidase (NSLDP_M5_GLC_GLCAASE)
   H2O + Nisoldipine (M5) Glucuronide → D-glucuronate + H+ + Nisoldipine (M5)  (cytosol)
   Genes: 1232150.3.3822_56.peg

121. Norverapamil Glucuronide beta-glucuronidase (NVERP_GLC_GLCAASE)
   H2O + H+ + Norverapamil Glucuronide → D-glucuronate + Norverapamil  (cytosol)
   Genes: 1232150.3.3822_56.peg

122. beta-glucuronidase reaction product export Norverapamil, periplasmatic (NVERPtepp)
   Norverapamil [cytosol] → Norverapamil [periplasm]

123. Nitrazepam Microbiota nitroreduction, periplasmatic (NZP_NRepp)
   3 H+ [periplasm] + 3 NADPH [cytosol] + Nitrazepam, Benzalin, Neozepam [periplasm] ⇌ 7-Amino Nitrozepam [periplasm] + 2 H2O [periplasm] + 3 NADP+ [cytosol]

124. N-Hydroxylated Phenacetin Glucuronide beta-glucuronidase (N_OH_PHTN_GLC_GLCAASE)
   N-Hydroxylated Phenacetin Glucuronide + H2O → N-Hydroxylated Phenacetin + D-glucuronate  (cytosol)
   Genes: 1232150.3.3822_56.peg

125. O-Desmethylepigalantamine Glucuronide beta-glucuronidase (ODSM_EGLTMN_GLC_GLCAASE)
   H2O + O-Desmethylepigalantamine Glucuronide → D-glucuronate + O-Desmethylepigalantamine  (cytosol)
   Genes: 1232150.3.3822_56.peg

126. O-Desmethylgalantamine Glucuronide beta-glucuronidase (ODSM_GLTMN_GLC_GLCAASE)
   H2O + O-Desmethylgalantamine Glucuronide → D-glucuronate + O-Desmethylgalantamine  (cytosol)
   Genes: 1232150.3.3822_56.peg

127. Etravarine Monohydroxylated Glucuronide (M7) beta-glucuronidase (OH_ETR_GLC_GLCAASE)
   H2O + Etravarine Monohydroxylated Glucuronide (M7) → D-glucuronate + H+ + Etravarine Monohydroxylated (M1, M2, M3)  (cytosol)
   Genes: 1232150.3.3822_56.peg

128. Phenobarbital O-Glucuronide beta-glucuronidase (OH_PBL_GLC_GLCAASE)
   H2O + Phenobarbital O-Glucuronide → D-glucuronate + P-Hydroxyphenobarbital  (cytosol)
   Genes: 1232150.3.3822_56.peg

129. 3-(3-Hydroxyphenyl)Propionate Glucuronide beta-glucuronidase (PHPPA_GLC_GLCAASE)
   H2O + 3-(3-Hydroxyphenyl)Propionate Glucuronide → D-glucuronate + p-hydroxyphenylpropionic acid  (cytosol)
   Genes: 1232150.3.3822_56.peg

130. Phenacetin Glucuronide beta-glucuronidase (PHTN_GLC_GLCAASE)
   H2O + Phenacetin Glucuronide → N-Hydroxylated Phenacetin + D-glucuronate  (cytosol)
   Genes: 1232150.3.3822_56.peg

131. Probenecid Acyl Beta-D-Glucuronide beta-glucuronidase (PROB_GLC_GLCAASE)
   H2O + Probenecid Acyl Beta-D-Glucuronide → D-glucuronate + H+ + Probenecid  (cytosol)
   Genes: 1232150.3.3822_56.peg

132. Prontosil Glucuronide beta-glucuronidase (PRONT_GLC_GLCAASE)
   H2O + Prontosil Glucuronide → D-glucuronate + Prontosil  (cytosol)
   Genes: 1232150.3.3822_56.peg

133. Propranolol Glucuronide beta-glucuronidase (PROPL_GLC_GLCAASE)
   H2O + Propranolol Glucuronide → D-glucuronate + Propranolol  (cytosol)
   Genes: 1232150.3.3822_56.peg

134. Paroxetine Mii Glucuronide beta-glucuronidase (PRX_MII_GLC_GLCAASE)
   H2O + Paroxetine Mii Glucuronide → D-glucuronate + H+ + Paroxetine Mii  (cytosol)
   Genes: 1232150.3.3822_56.peg

135. Paroxetine Mi Glucuronide beta-glucuronidase (PRX_MI_GLC_GLCAASE)
   H2O + Paroxetine Mi Glucuronide → D-glucuronate + H+ + Paroxetine Mi  (cytosol)
   Genes: 1232150.3.3822_56.peg

136. pitavastatin-glucuronide beta-glucuronidase (PTVSTGLUC_GLCAASE)
   2 H2O + pitavastatin-glucuronide → 2 D-glucuronate + 2 H+ + pitavastatin  (cytosol)
   Genes: 1232150.3.3822_56.peg

137. pravastatin glucuronide beta-glucuronidase (PVSGLUC_GLCAASE)
   H2O + pravastatin glucuronide → D-glucuronate + pravastatin  (cytosol)
   Genes: 1232150.3.3822_56.peg

138. Lactam N-Glucuronide Of R406 beta-glucuronidase (R406_GLC_GLCAASE)
   H2O + Lactam N-Glucuronide Of R406 → D-glucuronate + H+ + R406  (cytosol)
   Genes: 1232150.3.3822_56.peg

139. Glucuronide R529 beta-glucuronidase (R529_GLC_GLCAASE)
   H2O + Glucuronide R529 → D-glucuronate + H+ + R529  (cytosol)
   Genes: 1232150.3.3822_56.peg

140. Regorafenib-glucuronide beta-glucuronidase (REGFNB_GLC_GLCAASE)
   H2O + regorafenib-N-ß-glucuronide → D-glucuronate + H+ + Regorafenib  (cytosol)
   Genes: 1232150.3.3822_56.peg

141. Repaglinide Acyl-Beta-D-Glucuronide beta-glucuronidase (REP_GLC_GLCAASE)
   H2O + Repaglinide Acyl-Beta-D-Glucuronide → D-glucuronate + H+ + Repaglinide  (cytosol)
   Genes: 1232150.3.3822_56.peg

142. SKF 104557 Carbamyl Glucuronide beta-glucuronidase (RPN_104557_CB_GLC_GLCAASE)
   H2O + SKF 104557 Carbamyl Glucuronide → CO2 + D-glucuronate + H+ + SKF 104557 (N-Despropyl Ropinirole)  (cytosol)
   Genes: 1232150.3.3822_56.peg

143. SKF 96990 Glucuronide beta-glucuronidase (RPN_96990_GLC_GLCAASE)
   H2O + SKF 96990 Glucuronide → D-glucuronate + SKF 96990  (cytosol)
   Genes: 1232150.3.3822_56.peg

144. SKF 89124 Glucuronide beta-glucuronidase (RPN_OH_GLC_GLCAASE)
   H2O + SKF 89124 Glucuronide → D-glucuronate + Hydroxy Ropinirole  (cytosol)
   Genes: 1232150.3.3822_56.peg

145. rosuvastatin-glucuronide beta-glucuronidase (RSVGLUC_GLCAASE)
   2 H2O + rosuvastatin-glucuronide → 2 D-glucuronate + 2 H+ + rosuvastatin  (cytosol)
   Genes: 1232150.3.3822_56.peg

146. R-6-Hydroxywarfarin Glucuronate beta-glucuronidase (R_6OH_WARF_GLC_GLCAASE)
   R-6-Hydroxywarfarin Glucuronate + H2O → R-6-Hydroxywarfarin + D-glucuronate + 2 H+  (cytosol)
   Genes: 1232150.3.3822_56.peg

147. R-7-Hydroxy Warfarin Glucuronate beta-glucuronidase (R_7OH_WARF_GLC_GLCAASE)
   R-7-Hydroxy Warfarin Glucuronate + H2O → R-7-Hydroxywarfarin + D-glucuronate + 2 H+  (cytosol)
   Genes: 1232150.3.3822_56.peg

148. R-8-Hydroxywarfarin Glucuronate beta-glucuronidase (R_8OH_WARF_GLC_GLCAASE)
   R-8-Hydroxywarfarin Glucuronate + H2O → R-8-Hydroxywarfarin + D-glucuronate + 2 H+  (cytosol)
   Genes: 1232150.3.3822_56.peg

149. SCH 488128 beta-glucuronidase (SCH_488128_GLCAASE)
   H2O + SCH 488128 → Ezetimibe + D-glucuronate  (cytosol)
   Genes: 1232150.3.3822_56.peg

150. SCH 57871 Glucuronide beta-glucuronidase (SCH_57871_GLC_GLCAASE)
   H2O + SCH 57871 Glucuronide → D-glucuronate + SCH 57871  (cytosol)
   Genes: 1232150.3.3822_56.peg

151. Selenate reductase (2-demethylmenaquinone), periplasmatic (SELRdmqpp)
   2-Demethylmenaquinol 8 [cytosol] + selenate [periplasm] → 2-Demethylmenaquinone 8 [cytosol] + H2O [periplasm] + selenite [periplasm]

152. Selenate reductase (Menaquinol), periplasmatic (SELRmqpp)
   Menaquinol 8 [cytosol] + selenate [periplasm] → H2O [periplasm] + Menaquinone 8 [cytosol] + selenite [periplasm]

153. Nw 1689 Acyl Glucuronide beta-glucuronidase (SFND_1689_GLC_GLCAASE)
   H2O + Nw 1689 Acyl Glucuronide → D-glucuronate + H+ + Nw 1689 (N-Dealkylated Safinamide)  (cytosol)
   Genes: 1232150.3.3822_56.peg

154. Sulfathiazole Glucuronide beta-glucuronidase (SFTZ_GLC_GLCAASE)
   H2O + Sulfathiazole Glucuronide → D-glucuronate + Sulfathiazole  (cytosol)
   Genes: 1232150.3.3822_56.peg

155. simvastatin-acyl-glucuronide beta-glucuronidase (SIMVGLUC_GLCAASE)
   H2O + simvastatin-acyl-glucuronide → D-glucuronate + H+ + simvastatin dihydroxy acid form  (cytosol)
   Genes: 1232150.3.3822_56.peg

156. 2-Sulfamoylacetylphenol Glucuronide beta-glucuronidase (SMAP_GLC_GLCAASE)
   H2O + 2-Sulfamoylacetylphenol Glucuronide → D-glucuronate + H+ + 2-Sulfamoylacetylphenol  (cytosol)
   Genes: 1232150.3.3822_56.peg

157. SN38 glucuronide beta-glucuronidase (SN38G_GLCAASE)
   H2O + SN38 glucuronide → D-glucuronate + H+ + SN-38  (cytosol)
   Genes: 1232150.3.3822_56.peg

158. Sulfinpyrazone Glucuronide beta-glucuronidase (SPZ_GLC_GLCAASE)
   H2O + Sulfinpyrazone Glucuronide → D-glucuronate + Sulfinpyrazone  (cytosol)
   Genes: 1232150.3.3822_56.peg

159. Sulfinpyrazone Sulfone Glucuronide beta-glucuronidase (SPZ_SFN_GLC_GLCAASE)
   H2O + Sulfinpyrazone Sulfone Glucuronide → D-glucuronate + Sulfinpyrazone Sulfone  (cytosol)
   Genes: 1232150.3.3822_56.peg

160. Sitagliptin M3 (Ether Glucuronide Conjugate Of A Hydroxylated Derivative) beta-glucuronidase (STG_M3_GLCAASE)
   H2O + Sitagliptin M3 (Ether Glucuronide Conjugate Of A Hydroxylated Derivative) → D-glucuronate + Sitagliptin  (cytosol)
   Genes: 1232150.3.3822_56.peg

161. Sitagliptin M4 (N-Carbomyl Glucuronide Conjugate) beta-glucuronidase (STG_M4_GLCAASE)
   H2O + H+ + Sitagliptin M4 (N-Carbomyl Glucuronide Conjugate) → CO2 + D-glucuronate + Sitagliptin  (cytosol)
   Genes: 1232150.3.3822_56.peg

162. S-4-Hydroxywarfarin Glucuronate beta-glucuronidase (S_4OH_WARF_GLC_GLCAASE)
   S-4-Hydroxywarfarin Glucuronate + H2O → S-4-Hydroxywarfarin + D-glucuronate + 2 H+  (cytosol)
   Genes: 1232150.3.3822_56.peg

163. S-6-Hydroxywarfarin Glucuronate beta-glucuronidase (S_6OH_WARF_GLC_GLCAASE)
   S-6-Hydroxywarfarin Glucuronate + H2O → S-6-Hydroxywarfarin + D-glucuronate + 2 H+  (cytosol)
   Genes: 1232150.3.3822_56.peg

164. N-(2-Methyl-3-Chlorophenyl)-Anthranilic Acid beta-glucuronidase (TAT_GLCAASE)
   H2O + N-(2-Methyl-3-Chlorophenyl)-Anthranilic Acid → D-glucuronate + H+ + Tolfenamic Acid  (cytosol)
   Genes: 1232150.3.3822_56.peg

165. Troglitazone Glucuronide beta-glucuronidase (TGZ_GLC_GLCAASE)
   H2O + Troglitazone Glucuronide → D-glucuronate + Troglitazone  (cytosol)
   Genes: 1232150.3.3822_56.peg

166. NAD(P) transhydrogenase, periplasmatic (THD2pp), EC 1.6.1.1
   2 H+ [periplasm] + NADH [cytosol] + NADP+ [cytosol] → 2 H+ [cytosol] + NAD+ [cytosol] + NADPH [cytosol]

167. N-(2-Hydroxymethyl-3-Chlorophenyl)-Anthranilic Acid beta-glucuronidase (TLF_A_M1_GLCAASE)
   H2O + N-(2-Hydroxymethyl-3-Chlorophenyl)-Anthranilic Acid → D-glucuronate + H+ + Tolfenamic Acid 2  (cytosol)
   Genes: 1232150.3.3822_56.peg

168. N-(2-Hydroxymethyl-3-Chloro-4-Hydroxyphenyl)-Anthranilic Acid beta-glucuronidase (TLF_A_M2_GLCAASE)
   H2O + N-(2-Hydroxymethyl-3-Chloro-4-Hydroxyphenyl)-Anthranilic Acid → D-glucuronate + H+ + Tolfenamic Acid 2A  (cytosol)
   Genes: 1232150.3.3822_56.peg

169. N-(2-Formyl-3-Chlorophenyl) Anthranilic Acid beta-glucuronidase (TLF_A_M3_GLCAASE)
   H2O + N-(2-Formyl-3-Chlorophenyl) Anthranilic Acid → D-glucuronate + H+ + Tolfenamic Acid 3  (cytosol)
   Genes: 1232150.3.3822_56.peg

170. Tolfenamic Acid M4A beta-glucuronidase (TLF_A_M4A_GLCAASE)
   H2O + Tolfenamic Acid M4A → D-glucuronate + H+ + Tolfenamic Acid 1A  (cytosol)
   Genes: 1232150.3.3822_56.peg

171. N-(2-Methyl-3- Chloro-4-Hydroxyphenyl)-Anthranilic Acid beta-glucuronidase (TLF_A_M4_GLCAASE)
   H2O + N-(2-Methyl-3- Chloro-4-Hydroxyphenyl)-Anthranilic Acid → D-glucuronate + H+ + Tolfenamic Acid 1A  (cytosol)
   Genes: 1232150.3.3822_56.peg

172. Tolfenamic Acid M5A beta-glucuronidase (TLF_A_M5A_GLCAASE)
   H2O + Tolfenamic Acid M5A → D-glucuronate + Tolfenamic Acid 1B  (cytosol)
   Genes: 1232150.3.3822_56.peg

173. Tolfenamic Acid M5B beta-glucuronidase (TLF_A_M5B_GLCAASE)
   H2O + Tolfenamic Acid M5B → D-glucuronate + N-(2-Methyl-3-Chloro-5-Hydroxyphenyl)-Anthranilic Acid  (cytosol)
   Genes: 1232150.3.3822_56.peg

174. N-(2-Methyl-3-Chloro-5-Hydroxyphenyl)-Anthranilic Acid beta-glucuronidase (TLF_A_M5_GLCAASE)
   H2O + N-(2-Methyl-3-Chloro-5-Hydroxyphenyl)-Anthranilic Acid → D-glucuronate + H+ + Tolfenamic Acid 1B  (cytosol)
   Genes: 1232150.3.3822_56.peg

175. N-(2-Carboxy-3-Chlorophenyl)-Anthranilic Acid beta-glucuronidase (TLF_A_M6_GLCAASE)
   H2O + N-(2-Carboxy-3-Chlorophenyl)-Anthranilic Acid → D-glucuronate + H+ + Tolfenamic Acid 4  (cytosol)
   Genes: 1232150.3.3822_56.peg

176. N-(2-Methyl-3-Chloro-4-Metoxyphenyl)-Anthranilic Acid beta-glucuronidase (TLF_A_M9_GLCAASE)
   H2O + N-(2-Methyl-3-Chloro-4-Metoxyphenyl)-Anthranilic Acid → D-glucuronate + H+ + Tolfenamic Acid 1X  (cytosol)
   Genes: 1232150.3.3822_56.peg

177. Telmisartan Glucuronide beta-glucuronidase (TLMS_GLC_GLCAASE)
   H2O + Telmisartan Glucuronide → D-glucuronate + H+ + Telmisartan  (cytosol)
   Genes: 1232150.3.3822_56.peg

178. Tolcapone N-Acetyl Amino Glucuronide beta-glucuronidase (TOLCP_AC_GLC_GLCAASE)
   H2O + Tolcapone N-Acetyl Amino Glucuronide → D-glucuronate + Tolcapone N-Acetyl Amino Metabolite  (cytosol)
   Genes: 1232150.3.3822_56.peg

179. Tolcapone Amine Glucuronide beta-glucuronidase (TOLCP_AM_GLC_GLCAASE)
   H2O + Tolcapone Amine Glucuronide → D-glucuronate + Tolcapone Amine Derivative  (cytosol)
   Genes: 1232150.3.3822_56.peg

180. Tolcapone 3-Beta-D-Glucuronide beta-glucuronidase (TOLCP_GLC_GLCAASE)
   H2O + Tolcapone 3-Beta-D-Glucuronide → D-glucuronate + Tolcapone  (cytosol)
   Genes: 1232150.3.3822_56.peg

181. Tempol 1-O-Glucuronide And 4-O-Glucoside beta-glucuronidase (TPNO_1GLC_4G_GLCAASE)
   H2O + Tempol 1-O-Glucuronide And 4-O-Glucoside → D-glucuronate + H+ + Tempol 4-O-Glucoside  (cytosol)
   Genes: 1232150.3.3822_56.peg

182. Tempol 4-O-Glucuronide beta-glucuronidase (TPNO_4GLC_GLCAASE)
   H2O + Tempol 4-O-Glucuronide → D-glucuronate + H+ + Tempol Hydroxylamine  (cytosol)
   Genes: 1232150.3.3822_56.peg

183. thiomethyl-sulphoxide-acetaminophen-glucuronide beta-glucuronidase (TSACMGLUC_GLCAASE)
   H2O + thiomethyl-sulphoxide-acetaminophen-glucuronide → D-glucuronate + thiomethyl-sulphoxide-conjugate-acetaminophen  (cytosol)
   Genes: 1232150.3.3822_56.peg

184. Eltrombopag M3 (Glucuronide Conjugate) beta-glucuronidase (ELTR_M3_GLCAASE)
   2 S-Adenosyl-L-homocysteine + Eltrombopag M3 (Glucuronide Conjugate) + 4 H+ + 2 NADH → 2 S-Adenosyl-L-methionine + D-glucuronate + 2 NAD+ + Sb-611855 (Intermediate Of M3)  (cytosol)
   Genes: 1232150.3.3822_56.peg

185. glucuronide-conjugate of 3-methoxy-acetaminophen beta-glucuronidase (GLC3MEACP_GLCAASE)
   S-Adenosyl-L-methionine + glucuronide-conjugate of 3-methoxy-acetaminophen + H2O → 3-methoxy-acetaminophen + S-Adenosyl-L-homocysteine + D-glucuronate + H+  (cytosol)
   Genes: 1232150.3.3822_56.peg

Genes: 1232150.3.3822_56.peg, 1232150.3.2106_36.peg, 1232150.3.4165_48.peg, 1232150.3.4557.peg